Transport, extracellular in Staphylococcus aureus HI049 (part 1 of 2)
Subsystem of AGORA2 Staphylococcus aureus HI049, a genome-scale metabolic model of Staphylococcus aureus HI049, version 2.01. It holds 192 reactions and 151 genes.

- 2-Oxobutanoate [extracellular space] + H+ [extracellular space] <-> 2-Oxobutanoate [cytosol] + H+ [cytosol]. 2-Oxobutanoate transport via proton symport, reversible, no gene assigned.
- Acetaldehyde [extracellular space] <-> Acetaldehyde [cytosol]. Acetaldehyde Reversible Transport, no gene assigned.
- N-acetyl-D-glucosamine [extracellular space] + Phosphoenolpyruvate [cytosol] -> N-acetyl-D-glucosamine 6-phosphate(2-) [cytosol] + Pyruvate [cytosol]. N-Acetyl-D-glucosamine transport via PEP:Pyr PTS (EC 2.7.1.69), encoded by (SUQ_RS16445 or SUQ_RS10195) and unknown gene and SUQ_RS06745 and (SUQ_RS10195 or SUQ_RS16445).
- N-acetylneuraminate [extracellular space] + ATP [cytosol] + H2O [cytosol] -> N-acetylneuraminate [cytosol] + ADP [cytosol] + H+ [cytosol] + phosphate [cytosol]. N-acetylneuraminic acid uptake via ABC transporter, no gene assigned.
- (R)-Acetoin [extracellular space] <-> (R)-Acetoin [cytosol]. R acetoin diffusion, no gene assigned.
- Acetate [extracellular space] <-> Acetate [cytosol]. acetate transporter, no gene assigned.
- Adenosine [extracellular space] + H+ [extracellular space] <-> Adenosine [cytosol] + H+ [cytosol]. Adenosine Transport Cnt3, encoded by SUQ_RS04240.
- 2-Oxoglutarate [extracellular space] + H+ [extracellular space] <-> 2-Oxoglutarate [cytosol] + H+ [cytosol]. 2-oxoglutarate reversible transport via symport, encoded by SUQ_RS15075.
- L-alanyl-L-aspartate [extracellular space] + ATP [cytosol] + H2O [cytosol] -> ADP [cytosol] + L-alanyl-L-aspartate [cytosol] + H+ [cytosol] + phosphate [cytosol]. L-alanyl-L-aspartate transport via ABC system, encoded by (SUQ_RS06300 or SUQ_RS06280) or (SUQ_RS06310 or SUQ_RS06270) or (SUQ_RS06275 or SUQ_RS06295) or SUQ_RS13965 or (SUQ_RS16305 or SUQ_RS06290 or SUQ_RS06285).
- L-alanyl-L-glutamine [extracellular space] + ATP [cytosol] + H2O [cytosol] -> ADP [cytosol] + L-alanyl-L-glutamine [cytosol] + H+ [cytosol] + phosphate [cytosol]. L-alanyl-L-glutamine transport via ABC system, encoded by (SUQ_RS06300 or SUQ_RS06280) or (SUQ_RS06270 or SUQ_RS06310) or (SUQ_RS06295 or SUQ_RS06275) or SUQ_RS13965 or (SUQ_RS16305 or SUQ_RS06285 or SUQ_RS06290).
- L-alanyl-L-glutamate [extracellular space] + ATP [cytosol] + H2O [cytosol] -> ADP [cytosol] + L-alanyl-L-glutamate [cytosol] + H+ [cytosol] + phosphate [cytosol]. L-alanyl-L-glutamate transport via ABC system, encoded by (SUQ_RS06280 or SUQ_RS06300) or (SUQ_RS06310 or SUQ_RS06270) or (SUQ_RS06295 or SUQ_RS06275) or SUQ_RS13965 or (SUQ_RS06290 or SUQ_RS06285 or SUQ_RS16305).
- L-alanylglycine [extracellular space] + ATP [cytosol] + H2O [cytosol] -> ADP [cytosol] + L-alanylglycine [cytosol] + H+ [cytosol] + phosphate [cytosol]. L-alanylglycine transport via ABC system, encoded by (SUQ_RS06300 or SUQ_RS06280) or (SUQ_RS06310 or SUQ_RS06270) or (SUQ_RS06295 or SUQ_RS06275) or SUQ_RS13965 or (SUQ_RS16305 or SUQ_RS06285 or SUQ_RS06290).
- L-alanyl-L-histidine [extracellular space] + ATP [cytosol] + H2O [cytosol] -> ADP [cytosol] + L-alanyl-L-histidine [cytosol] + H+ [cytosol] + phosphate [cytosol]. L-alanyl-L-histidine transport via ABC system, encoded by (SUQ_RS06300 or SUQ_RS06280) or (SUQ_RS06270 or SUQ_RS06310) or (SUQ_RS06275 or SUQ_RS06295) or SUQ_RS13965 or (SUQ_RS06290 or SUQ_RS06285 or SUQ_RS16305).
- L-alanyl-L-leucine [extracellular space] + ATP [cytosol] + H2O [cytosol] -> ADP [cytosol] + L-alanyl-L-leucine [cytosol] + H+ [cytosol] + phosphate [cytosol]. L-alanyl-L-leucine transport via ABC system, encoded by (SUQ_RS06280 or SUQ_RS06300) or (SUQ_RS06310 or SUQ_RS06270) or (SUQ_RS06295 or SUQ_RS06275) or SUQ_RS13965 or (SUQ_RS16305 or SUQ_RS06290 or SUQ_RS06285).
- L-alanine [extracellular space] <-> L-alanine [cytosol]. Transport of Alanine via Pat4, encoded by 1156994.3.1188.peg or 1156994.3.1917.peg.
- L-alanyl-L-threonine [extracellular space] + ATP [cytosol] + H2O [cytosol] -> ADP [cytosol] + L-alanyl-L-threonine [cytosol] + H+ [cytosol] + phosphate [cytosol]. L-alanyl-L-threonine transport via ABC system, encoded by (SUQ_RS06280 or SUQ_RS06300) or (SUQ_RS06270 or SUQ_RS06310) or (SUQ_RS06295 or SUQ_RS06275) or SUQ_RS13965 or (SUQ_RS16305 or SUQ_RS06290 or SUQ_RS06285).
- L-alanine [extracellular space] + H+ [extracellular space] -> L-alanine [cytosol] + H+ [cytosol]. L-alanine transport in via proton symport, encoded by SUQ_RS08125.
- L-alanine [extracellular space] + Sodium [extracellular space] -> L-alanine [cytosol] + Sodium [cytosol]. Alanine-Sodium Symporter, encoded by SUQ_RS06390.
- Arbutin [extracellular space] + Phosphoenolpyruvate [cytosol] -> Arbutin 6-phosphate [cytosol] + Pyruvate [cytosol]. arbutin transport via PEP:Pyr PTS, encoded by unknown gene and SUQ_RS06745 and unknown genes.
- L-arabinose [extracellular space] + ATP [cytosol] + H2O [cytosol] -> ADP [cytosol] + L-arabinose [cytosol] + H+ [cytosol] + phosphate [cytosol]. L-arabinose transport via ABC system (EC 3.6.3.17), encoded by SUQ_RS16190.
- L-arginine [extracellular space] + ATP [cytosol] + H2O [cytosol] -> ADP [cytosol] + L-arginine [cytosol] + H+ [cytosol] + phosphate [cytosol]. L-arginine transport via ABC system (EC 3.6.3.21), encoded by 1156994.3.1351_30.peg.
- L-arginine [extracellular space] + Ornithine [cytosol] <-> L-arginine [cytosol] + Ornithine [extracellular space]. Y+Lat2 Utilized Transport, encoded by 1156994.3.2113.peg or 1156994.3.2263.peg or 1156994.3.597.peg.
- Arsenobetaine [extracellular space] + ATP [cytosol] + H2O [cytosol] -> ADP [cytosol] + Arsenobetaine [cytosol] + H+ [cytosol] + phosphate [cytosol]. arsenobetaine transport in via ABC system, encoded by unknown genes and SUQ_RS05345.
- Arsenobetaine [extracellular space] + H+ [extracellular space] <-> Arsenobetaine [cytosol] + H+ [cytosol]. arsenobetaine transport in via proton symport, encoded by SUQ_RS12605 or SUQ_RS08090.
- arsenite [extracellular space] <-> arsenite [cytosol]. arsenite transport via diffusion, encoded by SUQ_RS10430.
- arsenate [extracellular space] <-> arsenate [cytosol]. Arsenate transport via permease, encoded by SUQ_RS10430.
- L-aspartate [extracellular space] + H+ [extracellular space] <-> L-aspartate [cytosol] + H+ [cytosol]. L-aspartate reversible transport via proton symport, encoded by SUQ_RS13560.
- ATP [cytosol] + Biotin [extracellular space] + H2O [cytosol] -> ADP [cytosol] + Biotin [cytosol] + H+ [cytosol] + phosphate [cytosol]. Biotin transport via ABC system, encoded by 1156994.3.1758_16.peg.
- Benzamide [extracellular space] + H+ [extracellular space] <-> Benzamide [cytosol] + H+ [cytosol]. Benzamide transport via proton symport, no gene assigned.
- benzoate [cytosol] -> benzoate [extracellular space]. beta-glucuronidase reaction product export Benzoate, no gene assigned.
- calcium(2+) [extracellular space] + H+ [cytosol] -> calcium(2+) [cytosol] + H+ [extracellular space]. Calcium transport via proton antiport, irreversible, no gene assigned.
- ATP [cytosol] + Cadmium [cytosol] + H2O [cytosol] -> ADP [cytosol] + Cadmium [extracellular space] + H+ [cytosol] + phosphate [cytosol]. cadmium transport out via ABC system (EC 3.6.3.3, 3.6.3.46), encoded by SUQ_RS14410 or SUQ_RS18425 or SUQ_RS15555.
- ATP [cytosol] + L-cysteinylglycine [extracellular space] + H2O [cytosol] -> ADP [cytosol] + L-cysteinylglycine [cytosol] + H+ [cytosol] + phosphate [cytosol]. L-cysteinylglycine transport via ABC system, encoded by (SUQ_RS06280 or SUQ_RS06300) or (SUQ_RS06310 or SUQ_RS06270) or (SUQ_RS06295 or SUQ_RS06275) or SUQ_RS13965 or (SUQ_RS16305 or SUQ_RS06290 or SUQ_RS06285).
- ATP [cytosol] + Choline [extracellular space] + H2O [cytosol] -> ADP [cytosol] + Choline [cytosol] + H+ [cytosol] + phosphate [cytosol]. choline transport via ABC system, encoded by (SUQ_RS13865 and SUQ_RS13880 and SUQ_RS13870 and SUQ_RS13875) or SUQ_RS05350.
- Choline [extracellular space] + H+ [extracellular space] <-> Choline [cytosol] + H+ [cytosol]. choline transport via proton symport, reversible, encoded by SUQ_RS14685.
- ATP [cytosol] + Choline sulfate [extracellular space] + H2O [cytosol] -> ADP [cytosol] + Choline sulfate [cytosol] + H+ [cytosol] + phosphate [cytosol]. Choline ABC transport, encoded by SUQ_RS13865 and SUQ_RS13870 and SUQ_RS13875 and SUQ_RS13880.
- CO2 [extracellular space] <-> CO2 [cytosol]. CO2 Transporter via Diffusion, no gene assigned.
- Co2+ [cytosol] <-> Co2+ [extracellular space]. cobalt transport in/out via permease (no H+), encoded by SUQ_RS13375 or SUQ_RS13530.
- ATP [cytosol] + L-Carnitine [extracellular space] + H2O [cytosol] -> ADP [cytosol] + L-Carnitine [cytosol] + H+ [cytosol] + phosphate [cytosol]. L-carnitine transport via ABC system, encoded by SUQ_RS13865 and SUQ_RS13870 and SUQ_RS13875 and SUQ_RS13880.
- ATP [cytosol] + crotonobetaine [extracellular space] + H2O [cytosol] -> ADP [cytosol] + crotonobetaine [cytosol] + H+ [cytosol] + phosphate [cytosol]. Crotono-betaine ABC transport, encoded by unknown gene and SUQ_RS05345 and unknown gene.
- ATP [cytosol] + L-cysteine [extracellular space] + H2O [cytosol] -> ADP [cytosol] + L-cysteine [cytosol] + H+ [cytosol] + phosphate [cytosol]. L-cysteine transport via ABC system (EC 3.6.3.21), encoded by 1156994.3.1893_19.peg.
- Cytidine [extracellular space] + H+ [extracellular space] -> Cytidine [cytosol] + H+ [cytosol]. cytidine transport in via proton symport, encoded by SUQ_RS04240.
- Cytidine [extracellular space] + Sodium [extracellular space] -> Cytidine [cytosol] + Sodium [cytosol]. Cytidine Transport in via Sodium Symport, encoded by SUQ_RS16705.
- Diacetyl [cytosol] + H+ [extracellular space] -> Diacetyl [extracellular space] + H+ [cytosol]. diacetyl transport out via proton antiport, no gene assigned.
- 2-deoxyadenosine [extracellular space] + H+ [extracellular space] <-> 2-deoxyadenosine [cytosol] + H+ [cytosol]. deoxyadenosine transport in via proton symport reversible, encoded by unknown gene and SUQ_RS04240.
- D-alanine [extracellular space] + H+ [extracellular space] <-> D-alanine [cytosol] + H+ [cytosol]. D-Alanine Transport via Proton Symport, encoded by (SUQ_RS10040 or SUQ_RS13830) or SUQ_RS08125 or (unknown gene and (SUQ_RS10040 or SUQ_RS13830)).
- Deoxycytidine [extracellular space] + H+ [extracellular space] <-> Deoxycytidine [cytosol] + H+ [cytosol]. deoxycytidine transport in via proton symport reversible, encoded by SUQ_RS04240.
- ATP [cytosol] + Gemcitabine [extracellular space] + H2O [cytosol] -> ADP [cytosol] + Gemcitabine [cytosol] + H+ [cytosol] + phosphate [cytosol]. Gemcitabine (2,2-difluorodeoxycytidine) Purine nucleoside ABC transporter, no gene assigned.
- 2,2-Difluorodeoxyuridine [cytosol] -> 2,2-Difluorodeoxyuridine [extracellular space]. 2,2-Difluorodeoxyuridine export, no gene assigned.
- Deoxyguanosine [extracellular space] + H+ [extracellular space] -> Deoxyguanosine [cytosol] + H+ [cytosol]. deoxyguanosine transport in via proton symport, encoded by SUQ_RS04240.
- Deoxyinosine [extracellular space] + H+ [extracellular space] -> Deoxyinosine [cytosol] + H+ [cytosol]. deoxyinosine transport in via proton symport, encoded by SUQ_RS04240.
- ATP [cytosol] + 2-deoxy-D-ribose [extracellular space] + H2O [cytosol] -> ADP [cytosol] + 2-deoxy-D-ribose [cytosol] + H+ [cytosol] + phosphate [cytosol]. Deoxyribose transport via ABC system, encoded by unknown gene and SUQ_RS16465 and unknown genes.
- H+ [extracellular space] + D-serine [extracellular space] <-> H+ [cytosol] + D-serine [cytosol]. d_Serine transport via proton symport, encoded by SUQ_RS10040 or SUQ_RS13830.
- Deoxyuridine [extracellular space] + H+ [extracellular space] -> Deoxyuridine [cytosol] + H+ [cytosol]. deoxyuridine transport in via proton symport, encoded by SUQ_RS04240.
- H+ [extracellular space] + D-lactate [extracellular space] <-> H+ [cytosol] + D-lactate [cytosol]. D-Lactate Transport via Proton Symport, no gene assigned.
- Ethanol [extracellular space] + H+ [extracellular space] <-> Ethanol [cytosol] + H+ [cytosol]. ethanol reversible transport via proton symport, no gene assigned.
- L-Fucose 1-phosphate [extracellular space] + 2 phosphate [cytosol] <-> L-Fucose 1-phosphate [cytosol] + 2 phosphate [extracellular space]. Fucose 1-phosphate transport via phosphate antiport, encoded by SUQ_RS16230.
- ATP [cytosol] + Fe2+ [extracellular space] + H2O [cytosol] -> ADP [cytosol] + Fe2+ [cytosol] + H+ [cytosol] + phosphate [cytosol]. iron (II) transport via ABC system, encoded by SUQ_RS14535 or SUQ_RS14375.
- ATP [cytosol] + Fe3+ [extracellular space] + H2O [cytosol] -> ADP [cytosol] + Fe3+ [cytosol] + H+ [cytosol] + phosphate [cytosol]. iron (III) transport via ABC system (EC 3.6.3.30), no gene assigned.
- Fe3+ [extracellular space] -> Fe3+ [cytosol]. iron III transport, encoded by SUQ_RS16850 and SUQ_RS16855.
- ATP [cytosol] + Ferrichrome [extracellular space] + H2O [cytosol] -> ADP [cytosol] + Ferrichrome [cytosol] + H+ [cytosol] + phosphate [cytosol]. Ferrichrome transport via ABC module, encoded by ((SUQ_RS05400 or SUQ_RS05405) and SUQ_RS05415 and SUQ_RS05410) or unknown genes and SUQ_RS04985) or (SUQ_RS12540 and SUQ_RS12545) or (SUQ_RS06520 or SUQ_RS12550 or SUQ_RS15730).
- ATP [cytosol] + 2 Citrate [extracellular space] + Fe3+ [extracellular space] + H2O [cytosol] -> ADP [cytosol] + 2 Citrate [cytosol] + Fe3+ [cytosol] + H+ [cytosol] + phosphate [cytosol]. iron (III) dicitrate transport via ABC system, encoded by SUQ_RS04725.
- ATP [cytosol] + Folate [cytosol] + H2O [cytosol] -> ADP [cytosol] + Folate [extracellular space] + H+ [cytosol] + phosphate [cytosol]. Folate Transport by ABCa11, encoded by 1156994.3.1697_27.peg.
- Formate [extracellular space] + H+ [extracellular space] <-> Formate [cytosol] + H+ [cytosol]. formate transport in via proton symport, encoded by SUQ_RS16670 or SUQ_RS13655.
- D-Fructose [extracellular space] + Phosphoenolpyruvate [cytosol] -> D-Fructose 1-phosphate [cytosol] + Pyruvate [cytosol]. D-fructose transport via PEP:Pyr PTS, encoded by SUQ_RS06745 and unknown gene and SUQ_RS05240 and SUQ_RS05240 and SUQ_RS05240.
- D-Glucose 6-phosphate [extracellular space] + 2 phosphate [cytosol] -> D-Glucose 6-phosphate [cytosol] + 2 phosphate [extracellular space]. Glucose-6-phosphate transport via phosphate antiport, encoded by SUQ_RS16230.
- galactitol [extracellular space] + Phosphoenolpyruvate [cytosol] -> Galactitol 1-phosphate [cytosol] + Pyruvate [cytosol]. Galactitol transport via PEP:Pyr PTS, encoded by SUQ_RS16345 and SUQ_RS16350 and SUQ_RS06745 and unknown gene and SUQ_RS16355.
- ATP [cytosol] + D-Galactose [extracellular space] + H2O [cytosol] -> ADP [cytosol] + D-Galactose [cytosol] + H+ [cytosol] + phosphate [cytosol]. D-galactose transport via ABC system (EC 3.6.3.17), no gene assigned.
- D-Glucosamine [extracellular space] + Phosphoenolpyruvate [cytosol] -> D-Glucosamine 6-phosphate [cytosol] + Pyruvate [cytosol]. D-glucosamine transport via PEP:Pyr PTS, encoded by SUQ_RS06745 and unknown gene.
- ATP [cytosol] + gamma-butyrobetaine [extracellular space] + H2O [cytosol] -> ADP [cytosol] + gamma-butyrobetaine [cytosol] + H+ [cytosol] + phosphate [cytosol]. gbbtn[c] ABC transport, encoded by unknown gene and SUQ_RS05345 and unknown gene.
- D-gluconate [extracellular space] + H+ [extracellular space] <-> D-gluconate [cytosol] + H+ [cytosol]. D-gluconate transport via proton symport, reversible, encoded by SUQ_RS14130.
- ATP [cytosol] + D-glucose [extracellular space] + H2O [cytosol] -> ADP [cytosol] + D-glucose [cytosol] + H+ [cytosol] + phosphate [cytosol]. D-glucose transport via ABC system (EC 3.6.3.17), encoded by SUQ_RS16190.
- D-glucose [extracellular space] + Phosphoenolpyruvate [cytosol] -> D-Glucose 6-phosphate [cytosol] + Pyruvate [cytosol]. D-glucose transport via PEP:Pyr PTS, encoded by ((SUQ_RS14310 or SUQ_RS16100) and (SUQ_RS16100 or SUQ_RS14310) and (SUQ_RS14310 or SUQ_RS08455 or SUQ_RS16100)) or ((SUQ_RS14310 or SUQ_RS16100) and SUQ_RS06745 and unknown gene and (SUQ_RS16100 or SUQ_RS14310 or SUQ_RS08455) and (SUQ_RS14310 or SUQ_RS16100)) or (SUQ_RS16330 and SUQ_RS16330).
- ATP [cytosol] + L-glutamine [extracellular space] + H2O [cytosol] -> ADP [cytosol] + L-glutamine [cytosol] + H+ [cytosol] + phosphate [cytosol]. L-glutamine transport via ABC system (EC 3.6.3.21), encoded by 1156994.3.1350_24.peg.
- ATP [cytosol] + L-glutamate [extracellular space] + H2O [cytosol] -> ADP [cytosol] + L-glutamate [cytosol] + H+ [cytosol] + phosphate [cytosol]. L-glutamate transport via ABC system (EC 3.6.3.21), encoded by SUQ_RS10885.
- L-glutamate [extracellular space] + H+ [extracellular space] <-> L-glutamate [cytosol] + H+ [cytosol]. L-glutamate transport via proton symport, reversible, encoded by SUQ_RS13560.
- ATP [cytosol] + Glycyl-L-asparagine [extracellular space] + H2O [cytosol] -> ADP [cytosol] + Glycyl-L-asparagine [cytosol] + H+ [cytosol] + phosphate [cytosol]. Glycyl-L-asparagine transport via ABC system, encoded by (SUQ_RS06300 or SUQ_RS06280) or (SUQ_RS06270 or SUQ_RS06310) or (SUQ_RS06295 or SUQ_RS06275) or SUQ_RS13965 or (SUQ_RS06290 or SUQ_RS06285 or SUQ_RS16305).
- ATP [cytosol] + Glycyl-L-aspartate [extracellular space] + H2O [cytosol] -> ADP [cytosol] + Glycyl-L-aspartate [cytosol] + H+ [cytosol] + phosphate [cytosol]. Glycyl-L-aspartate transport via ABC system, encoded by (SUQ_RS06300 or SUQ_RS06280) or (SUQ_RS06270 or SUQ_RS06310) or (SUQ_RS06295 or SUQ_RS06275) or SUQ_RS13965 or (SUQ_RS06285 or SUQ_RS06290 or SUQ_RS16305).
- ATP [cytosol] + glycine betaine [extracellular space] + H2O [cytosol] -> ADP [cytosol] + glycine betaine [cytosol] + H+ [cytosol] + phosphate [cytosol]. Glycine betaine transport via ABC system, encoded by (unknown gene and SUQ_RS05345 and unknown gene) or SUQ_RS05345.
- glycine betaine [extracellular space] + H+ [extracellular space] <-> glycine betaine [cytosol] + H+ [cytosol]. Glycine betaine transport via proton symport, reversible, encoded by SUQ_RS08090 or SUQ_RS12605.
- Glycerol 3-phosphate [extracellular space] + H+ [extracellular space] -> Glycerol 3-phosphate [cytosol] + H+ [cytosol]. glycerol-3-phosphate transport in via proton symport irreversible, encoded by SUQ_RS16820.
- ATP [cytosol] + Gly-Cys [extracellular space] + H2O [cytosol] -> ADP [cytosol] + Gly-Cys [cytosol] + H+ [cytosol] + phosphate [cytosol]. Gly-Cys ABC transporter, encoded by (SUQ_RS06300 or SUQ_RS06280) or (SUQ_RS06310 or SUQ_RS06270) or (SUQ_RS06295 or SUQ_RS06275) or SUQ_RS13965 or (SUQ_RS06285 or SUQ_RS06290 or SUQ_RS16305).
- Glycerol [cytosol] <-> Glycerol [extracellular space]. Glycerol Transport via Channel, encoded by SUQ_RS07805.
- ATP [cytosol] + Glycyl-L-glutamine [extracellular space] + H2O [cytosol] -> ADP [cytosol] + Glycyl-L-glutamine [cytosol] + H+ [cytosol] + phosphate [cytosol]. Glycyl-L-glutamine transport via ABC system, encoded by (SUQ_RS06300 or SUQ_RS06280) or (SUQ_RS06310 or SUQ_RS06270) or (SUQ_RS06275 or SUQ_RS06295) or SUQ_RS13965 or (SUQ_RS16305 or SUQ_RS06290 or SUQ_RS06285).
- ATP [cytosol] + Glycyl-L-glutamate [extracellular space] + H2O [cytosol] -> ADP [cytosol] + Glycyl-L-glutamate [cytosol] + H+ [cytosol] + phosphate [cytosol]. Glycyl-L-glutamate transport via ABC system, encoded by (SUQ_RS06280 or SUQ_RS06300) or (SUQ_RS06270 or SUQ_RS06310) or (SUQ_RS06275 or SUQ_RS06295) or SUQ_RS13965 or (SUQ_RS06290 or SUQ_RS06285 or SUQ_RS16305).
- Glycylleucine [extracellular space] + H+ [extracellular space] -> Glycylleucine [cytosol] + H+ [cytosol]. Transport of Glycylleucine by the Apical Pept1 Amino Acid Transporters, encoded by (SUQ_RS06280 or SUQ_RS06300) or (SUQ_RS06270 or SUQ_RS06310) or (SUQ_RS06275 or SUQ_RS06295) or SUQ_RS13965 or (SUQ_RS06290 or SUQ_RS06285 or SUQ_RS16305).
- ATP [cytosol] + Glycyl-L-methionine [extracellular space] + H2O [cytosol] -> ADP [cytosol] + Glycyl-L-methionine [cytosol] + H+ [cytosol] + phosphate [cytosol]. Glycyl-L-methionine transport via ABC system, encoded by (SUQ_RS06300 or SUQ_RS06280) or (SUQ_RS06310 or SUQ_RS06270) or (SUQ_RS06275 or SUQ_RS06295) or SUQ_RS13965 or (SUQ_RS16305 or SUQ_RS06290 or SUQ_RS06285).
- ATP [cytosol] + Glycylphenylalanine [extracellular space] + H2O [cytosol] -> ADP [cytosol] + Glycylphenylalanine [cytosol] + H+ [cytosol] + phosphate [cytosol]. Glycyl-L-phenylalanine transport via ABC system, encoded by (SUQ_RS06300 or SUQ_RS06280) or (SUQ_RS06310 or SUQ_RS06270) or (SUQ_RS06275 or SUQ_RS06295) or SUQ_RS13965 or (SUQ_RS16305 or SUQ_RS06290 or SUQ_RS06285).
- ATP [cytosol] + Glycylproline [extracellular space] + H2O [cytosol] -> ADP [cytosol] + Glycylproline [cytosol] + H+ [cytosol] + phosphate [cytosol]. Glycyl-L-proline transport via ABC system, encoded by (SUQ_RS06300 or SUQ_RS06280) or (SUQ_RS06310 or SUQ_RS06270) or (SUQ_RS06275 or SUQ_RS06295) or SUQ_RS13965 or (SUQ_RS06290 or SUQ_RS06285 or SUQ_RS16305).